AGORA2 Shigella flexneri 2a str 301: Transport, periplasmatic (part 1 of 6)
Organism: Shigella flexneri 2a str 301
1053 reactions.

reaction | equation | compartment | EC | gene rule | PMID
15DAPtex: 1,5-Diaminopentane diffusion extracellular to periplasm | 1,5-Diaminopentane [extracellular space] <-> 1,5-Diaminopentane [periplasm] | several | - | - | -
CADVtpp: Lysine/Cadaverine antiporter, periplasmatic | 1,5-Diaminopentane [cytosol] + H+ [periplasm] + L-lysine [periplasm] <-> 1,5-Diaminopentane [periplasm] + H+ [cytosol] + L-lysine [cytosol] | several | - | - | -
LYSt3pp: L-lysine transport out via proton antiport (cytoplasm to extracellular), periplasmatic | H+ [periplasm] + L-lysine [cytosol] -> H+ [cytosol] + L-lysine [periplasm] | several | - | - | -
LYS_Ltex: L-lysine diffusion extracellular to periplasm | L-lysine [extracellular space] <-> L-lysine [periplasm] | several | - | - | -
1HIBUPGLU_Stex: 1-hydroxy S-ibuprofen-glucuronide diffusion extracellular to periplasm | 1-hydroxy S-ibuprofen-glucuronide [extracellular space] <-> 1-hydroxy S-ibuprofen-glucuronide [periplasm] | several | - | - | -
1HIBUPGLU_St2pp: Glucuronate transport in via proton symport (in),1-hydroxy S-ibuprofen-glucuronide, periplasmatic | 1-hydroxy S-ibuprofen-glucuronide [periplasm] + H+ [periplasm] -> 1-hydroxy S-ibuprofen-glucuronide [cytosol] + H+ [cytosol] | several | - | - | -
1HIBUP_Stepp: beta-glucuronidase reaction product export,1-hydroxy S-ibuprofen, periplasmatic | 1-hydroxy S-ibuprofen [cytosol] -> 1-hydroxy S-ibuprofen [periplasm] | several | - | - | -
1HIBUP_Stex: 1-hydroxy S-ibuprofen diffusion extracellular to periplasm | 1-hydroxy S-ibuprofen [extracellular space] <-> 1-hydroxy S-ibuprofen [periplasm] | several | - | - | -
1HMDGLUCtex: 1-OH-midazolam-glucuronide diffusion extracellular to periplasm | 1-OH-midazolam-glucuronide [extracellular space] <-> 1-OH-midazolam-glucuronide [periplasm] | several | - | - | -
1HMDGLUCt2pp: Glucuronate transport in via proton symport 1-OH-midazolam-glucuronide, periplasmatic | 1-OH-midazolam-glucuronide [periplasm] + H+ [periplasm] -> 1-OH-midazolam-glucuronide [cytosol] + H+ [cytosol] | several | - | - | -
1OHMDZtepp: beta-glucuronidase reaction product export 1-OH-midazolam, periplasmatic | 1-OH-midazolam [cytosol] -> 1-OH-midazolam [periplasm] | several | - | - | -
1OHMDZtex: 1-OH-midazolam diffusion extracellular to periplasm | 1-OH-midazolam [extracellular space] <-> 1-OH-midazolam [periplasm] | several | - | - | -
2DDGLCNtex: 2-Dehydro-3-deoxy-D-gluconate diffusion extracellular to periplasm | 2-Dehydro-3-deoxy-D-gluconate [extracellular space] <-> 2-Dehydro-3-deoxy-D-gluconate [periplasm] | several | - | - | -
DDGLCNt2rpp: 2-dehydro-3-deoxy-D-gluconate transport via proton symport, reversible, periplasmatic | 2-Dehydro-3-deoxy-D-gluconate [periplasm] + H+ [periplasm] <-> 2-Dehydro-3-deoxy-D-gluconate [cytosol] + H+ [cytosol] | several | - | - | -
2DMMQ8tex: 2-Demethylmenaquinone 8 diffusion extracellular to periplasm | 2-Demethylmenaquinone 8 [extracellular space] <-> 2-Demethylmenaquinone 8 [periplasm] | several | - | - | -
2DMMQ8abcpp: 2-Demethylmenaquinone 8 uptake via ABC transporter, periplasmatic | 2-Demethylmenaquinone 8 [periplasm] + ATP [cytosol] + H2O [cytosol] -> 2-Demethylmenaquinone 8 [cytosol] + ADP [cytosol] + H+ [cytosol] + phosphate [cytosol] | several | - | - | -
2HATVACIDGLUCtex: 2-hydroxy-atorvastatin-acyl-glucuronide diffusion extracellular to periplasm | 2-hydroxy-atorvastatin-acyl-glucuronide [extracellular space] <-> 2-hydroxy-atorvastatin-acyl-glucuronide [periplasm] | several | - | - | -
2HATVACIDGLUCt2pp: Glucuronate transport in via proton symport 2-hydroxy-atorvastatin-acyl-glucuronide, periplasmatic | 2-hydroxy-atorvastatin-acyl-glucuronide [periplasm] + H+ [periplasm] -> 2-hydroxy-atorvastatin-acyl-glucuronide [cytosol] + H+ [cytosol] | several | - | - | -
2HATVACIDtepp: beta-glucuronidase reaction product export 2-hydroxy-atorvastatin-acid / ortho-hydroxy-atorvastatin acid, periplasmatic | 2-hydroxy-atorvastatin-acid / ortho-hydroxy-atorvastatin acid [cytosol] -> 2-hydroxy-atorvastatin-acid / ortho-hydroxy-atorvastatin acid [periplasm] | several | - | - | -
2HATVACIDtex: 2-hydroxy-atorvastatin-acid / ortho-hydroxy-atorvastatin acid diffusion extracellular to periplasm | 2-hydroxy-atorvastatin-acid / ortho-hydroxy-atorvastatin acid [extracellular space] <-> 2-hydroxy-atorvastatin-acid / ortho-hydroxy-atorvastatin acid [periplasm] | several | - | - | -
2HATVLACGLUCtex: 2-hydroxy-atorvastatin-lactone-glucuronide diffusion extracellular to periplasm | 2-hydroxy-atorvastatin-lactone-glucuronide [extracellular space] <-> 2-hydroxy-atorvastatin-lactone-glucuronide [periplasm] | several | - | - | -
2HATVLACGLUCt2pp: Glucuronate transport in via proton symport 2-hydroxy-atorvastatin-lactone-glucuronide, periplasmatic | 2-hydroxy-atorvastatin-lactone-glucuronide [periplasm] + H+ [periplasm] -> 2-hydroxy-atorvastatin-lactone-glucuronide [cytosol] + H+ [cytosol] | several | - | - | -
2HATVLACtepp: beta-glucuronidase reaction product export 2-hydroxy-atorvastatin-lactone / ortho-hydroxy-atorvastatin lactone, periplasmatic | 2-hydroxy-atorvastatin-lactone / ortho-hydroxy-atorvastatin lactone [cytosol] -> 2-hydroxy-atorvastatin-lactone / ortho-hydroxy-atorvastatin lactone [periplasm] | several | - | - | -
2HATVLACtex: 2-hydroxy-atorvastatin-lactone / ortho-hydroxy-atorvastatin lactone diffusion extracellular to periplasm | 2-hydroxy-atorvastatin-lactone / ortho-hydroxy-atorvastatin lactone [extracellular space] <-> 2-hydroxy-atorvastatin-lactone / ortho-hydroxy-atorvastatin lactone [periplasm] | several | - | - | -
2HIBUPGLU_Stex: 2-hydroxy S-ibuprofen-glucuronide diffusion extracellular to periplasm | 2-hydroxy S-ibuprofen-glucuronide [extracellular space] <-> 2-hydroxy S-ibuprofen-glucuronide [periplasm] | several | - | - | -
2HIBUPGLU_St2pp: Glucuronate transport in via proton symport (in),2-hydroxy S-ibuprofen-glucuronide, periplasmatic | 2-hydroxy S-ibuprofen-glucuronide [periplasm] + H+ [periplasm] -> 2-hydroxy S-ibuprofen-glucuronide [cytosol] + H+ [cytosol] | several | - | - | -
2HIBUP_Stepp: beta-glucuronidase reaction product export,2-hydroxy-S-ibuprofen, periplasmatic | 2-hydroxy-S-ibuprofen [cytosol] -> 2-hydroxy-S-ibuprofen [periplasm] | several | - | - | -
2HIBUP_Stex: 2-hydroxy-S-ibuprofen diffusion extracellular to periplasm | 2-hydroxy-S-ibuprofen [extracellular space] <-> 2-hydroxy-S-ibuprofen [periplasm] | several | - | - | -
2HYOXPLACtex: 2-Hydroxyphenylacetate diffusion extracellular to periplasm | 2-Hydroxyphenylacetate [extracellular space] <-> 2-Hydroxyphenylacetate [periplasm] | several | - | - | -
2HYOXPLACt2rpp: 2-Hydroxyphenylacetate transport in via proton symport reversible, periplasmatic | 2-Hydroxyphenylacetate [periplasm] + H+ [periplasm] <-> 2-Hydroxyphenylacetate [cytosol] + H+ [cytosol] | several | - | - | -
2OH_CBZ_GLCtex: 2-Hydroxy Carbamazepine Glucuronide diffusion extracellular to periplasm | 2-Hydroxy Carbamazepine Glucuronide [extracellular space] <-> 2-Hydroxy Carbamazepine Glucuronide [periplasm] | several | - | - | -
2OH_CBZ_GLCt2pp: Glucuronate transport in via proton symport 2-Hydroxy Carbamazepine Glucuronide, periplasmatic | 2-Hydroxy Carbamazepine Glucuronide [periplasm] + H+ [periplasm] -> 2-Hydroxy Carbamazepine Glucuronide [cytosol] + H+ [cytosol] | several | - | - | -
2OH_CBZtepp: beta-glucuronidase reaction product export 2-Hydroxycarbamazepine, periplasmatic | 2-Hydroxycarbamazepine [cytosol] -> 2-Hydroxycarbamazepine [periplasm] | several | - | - | -
2OH_CBZtex: 2-Hydroxycarbamazepine diffusion extracellular to periplasm | 2-Hydroxycarbamazepine [extracellular space] <-> 2-Hydroxycarbamazepine [periplasm] | several | - | - | -
2OH_MTZ_GLCtex: 2-Hydroxymetronidazole Glucuronide diffusion extracellular to periplasm | 2-Hydroxymetronidazole Glucuronide [extracellular space] <-> 2-Hydroxymetronidazole Glucuronide [periplasm] | several | - | - | -
2OH_MTZ_GLCt2pp: Glucuronate transport in via proton symport 2-Hydroxymetronidazole Glucuronide, periplasmatic | 2-Hydroxymetronidazole Glucuronide [periplasm] + H+ [periplasm] -> 2-Hydroxymetronidazole Glucuronide [cytosol] + H+ [cytosol] | several | - | - | -
2OH_MTZtepp: beta-glucuronidase reaction product export 2-Hydroxymetronidazole, periplasmatic | 2-Hydroxymetronidazole [cytosol] -> 2-Hydroxymetronidazole [periplasm] | several | - | - | -
2OH_MTZtex: 2-Hydroxymetronidazole diffusion extracellular to periplasm | 2-Hydroxymetronidazole [extracellular space] <-> 2-Hydroxymetronidazole [periplasm] | several | - | - | -
34DHPHAtex: (3,4-dihydroxyphenyl)acetate diffusion extracellular to periplasm | (3,4-dihydroxyphenyl)acetate [extracellular space] <-> (3,4-dihydroxyphenyl)acetate [periplasm] | several | - | - | -
34DHPHAt2rpp: (3,4-dihydroxyphenyl)acetate transport in via proton symport reversible, periplasmatic | (3,4-dihydroxyphenyl)acetate [periplasm] + H+ [periplasm] <-> (3,4-dihydroxyphenyl)acetate [cytosol] + H+ [cytosol] | several | - | - | -
34DHPHEtex: L-dopa diffusion extracellular to periplasm | L-dopa [extracellular space] <-> L-dopa [periplasm] | several | - | - | -
DOPA34DHPHEtpp: L-Dopa/Dopamine antiport, periplasmatic | L-dopa [periplasm] + Dopamine [cytosol] <-> L-dopa [cytosol] + Dopamine [periplasm] | several | - | - | -
DOPAtex: Dopamine diffusion extracellular to periplasm | Dopamine [extracellular space] <-> Dopamine [periplasm] | several | - | - | -
3HIBUPGLU_Stex: 3-hydroxy S-ibuprofen-glucuronide diffusion extracellular to periplasm | 3-hydroxy S-ibuprofen-glucuronide [extracellular space] <-> 3-hydroxy S-ibuprofen-glucuronide [periplasm] | several | - | - | -
3HIBUPGLU_St2pp: Glucuronate transport in via proton symport (in),3-hydroxy S-ibuprofen-glucuronide, periplasmatic | 3-hydroxy S-ibuprofen-glucuronide [periplasm] + H+ [periplasm] -> 3-hydroxy S-ibuprofen-glucuronide [cytosol] + H+ [cytosol] | several | - | - | -
3HIBUP_Stepp: beta-glucuronidase reaction product export,3-hydroxy S-ibuprofen, periplasmatic | 3-hydroxy S-ibuprofen [cytosol] -> 3-hydroxy S-ibuprofen [periplasm] | several | - | - | -
3HIBUP_Stex: 3-hydroxy S-ibuprofen diffusion extracellular to periplasm | 3-hydroxy S-ibuprofen [extracellular space] <-> 3-hydroxy S-ibuprofen [periplasm] | several | - | - | -
3MEACMPtepp: beta-glucuronidase reaction product export 3-methoxy-acetaminophen, periplasmatic | 3-methoxy-acetaminophen [cytosol] -> 3-methoxy-acetaminophen [periplasm] | several | - | - | -
3MEACMPtex: 3-methoxy-acetaminophen diffusion extracellular to periplasm | 3-methoxy-acetaminophen [extracellular space] <-> 3-methoxy-acetaminophen [periplasm] | several | - | - | -
3OH_CBZ_GLCtex: 3-Hydroxy Carbamazepine Glucuronide diffusion extracellular to periplasm | 3-Hydroxy Carbamazepine Glucuronide [extracellular space] <-> 3-Hydroxy Carbamazepine Glucuronide [periplasm] | several | - | - | -
3OH_CBZ_GLCt2pp: Glucuronate transport in via proton symport 3-Hydroxy Carbamazepine Glucuronide, periplasmatic | 3-Hydroxy Carbamazepine Glucuronide [periplasm] + H+ [periplasm] -> 3-Hydroxy Carbamazepine Glucuronide [cytosol] + H+ [cytosol] | several | - | - | -
3OH_CBZtepp: beta-glucuronidase reaction product export 3-Hydroxycarbamazepine, periplasmatic | 3-Hydroxycarbamazepine [cytosol] -> 3-Hydroxycarbamazepine [periplasm] | several | - | - | -
3OH_CBZtex: 3-Hydroxycarbamazepine diffusion extracellular to periplasm | 3-Hydroxycarbamazepine [extracellular space] <-> 3-Hydroxycarbamazepine [periplasm] | several | - | - | -
3OH_DLOR_GLCtex: 3-Hydroxydesloratadine Glucuronide diffusion extracellular to periplasm | 3-Hydroxydesloratadine Glucuronide [extracellular space] <-> 3-Hydroxydesloratadine Glucuronide [periplasm] | several | - | - | -
3OH_DLOR_GLCt2pp: Glucuronate transport in via proton symport 3-Hydroxydesloratadine Glucuronide, periplasmatic | 3-Hydroxydesloratadine Glucuronide [periplasm] + H+ [periplasm] -> 3-Hydroxydesloratadine Glucuronide [cytosol] + H+ [cytosol] | several | - | - | -
3OH_DLORtepp: beta-glucuronidase reaction product export 3-Hydroxydesloratadine, periplasmatic | 3-Hydroxydesloratadine [cytosol] -> 3-Hydroxydesloratadine [periplasm] | several | - | - | -
3OH_DLORtex: 3-Hydroxydesloratadine diffusion extracellular to periplasm | 3-Hydroxydesloratadine [extracellular space] <-> 3-Hydroxydesloratadine [periplasm] | several | - | - | -
3OH_MDEA_GLCtex: 3-Hydroxy N-Desethylamiodarone Glucuronide (3-Hydroxy_MDEA_Glc) (M15) diffusion extracellular to periplasm | 3-Hydroxy N-Desethylamiodarone Glucuronide (3-Hydroxy_MDEA_Glc) (M15) [extracellular space] <-> 3-Hydroxy N-Desethylamiodarone Glucuronide (3-Hydroxy_MDEA_Glc) (M15) [periplasm] | several | - | - | -
3OH_MDEA_GLCt2pp: Glucuronate transport in via proton symport 3-Hydroxy N-Desethylamiodarone Glucuronide (3-Hydroxy_MDEA_Glc) (M15), periplasmatic | 3-Hydroxy N-Desethylamiodarone Glucuronide (3-Hydroxy_MDEA_Glc) (M15) [periplasm] + H+ [periplasm] -> 3-Hydroxy N-Desethylamiodarone Glucuronide (3-Hydroxy_MDEA_Glc) (M15) [cytosol] + H+ [cytosol] | several | - | - | -
3OH_MDEAtepp: beta-glucuronidase reaction product export 3-Hydroxy N-Desethylamiodarone (3-Hydroxy_MDEA) (M8), periplasmatic | 3-Hydroxy N-Desethylamiodarone (3-Hydroxy_MDEA) (M8) [cytosol] -> 3-Hydroxy N-Desethylamiodarone (3-Hydroxy_MDEA) (M8) [periplasm] | several | - | - | -
3OH_MDEAtex: 3-Hydroxy N-Desethylamiodarone (3-Hydroxy_MDEA) (M8) diffusion extracellular to periplasm | 3-Hydroxy N-Desethylamiodarone (3-Hydroxy_MDEA) (M8) [extracellular space] <-> 3-Hydroxy N-Desethylamiodarone (3-Hydroxy_MDEA) (M8) [periplasm] | several | - | - | -
3OH_MXN_GLCtex: 3-Hydroxymorphinan O-Glucuronide diffusion extracellular to periplasm | 3-Hydroxymorphinan O-Glucuronide [extracellular space] <-> 3-Hydroxymorphinan O-Glucuronide [periplasm] | several | - | - | -
3OH_MXN_GLCt2pp: Glucuronate transport in via proton symport 3-Hydroxymorphinan O-Glucuronide, periplasmatic | 3-Hydroxymorphinan O-Glucuronide [periplasm] + H+ [periplasm] -> 3-Hydroxymorphinan O-Glucuronide [cytosol] + H+ [cytosol] | several | - | - | -
3OH_MXNtepp: beta-glucuronidase reaction product export 3-Hydroxymorphinan, periplasmatic | 3-Hydroxymorphinan [cytosol] -> 3-Hydroxymorphinan [periplasm] | several | - | - | -
3OH_MXNtex: 3-Hydroxymorphinan diffusion extracellular to periplasm | 3-Hydroxymorphinan [extracellular space] <-> 3-Hydroxymorphinan [periplasm] | several | - | - | -
4ABUTtex: 4-Aminobutanoate diffusion extracellular to periplasm | 4-Aminobutanoate [extracellular space] <-> 4-Aminobutanoate [periplasm] | several | - | - | -
GLUABUTt7pp: 4-aminobutyrate/glutamate antiport, periplasmatic | 4-Aminobutanoate [cytosol] + L-glutamate [periplasm] <-> 4-Aminobutanoate [periplasm] + L-glutamate [cytosol] | several | - | - | -
4DH_TPNO_1GLCtex: 4-Dehydroxytempol 1-O-Glucuronide diffusion extracellular to periplasm | 4-Dehydroxytempol 1-O-Glucuronide [extracellular space] <-> 4-Dehydroxytempol 1-O-Glucuronide [periplasm] | several | - | - | -
4DH_TPNO_1GLCt2pp: Glucuronate transport in via proton symport 4-Dehydroxytempol 1-O-Glucuronide, periplasmatic | 4-Dehydroxytempol 1-O-Glucuronide [periplasm] + H+ [periplasm] -> 4-Dehydroxytempol 1-O-Glucuronide [cytosol] + H+ [cytosol] | several | - | - | -
4DH_TPNOtepp: beta-glucuronidase reaction product export 4-Dehydroxytempol, periplasmatic | 4-Dehydroxytempol [cytosol] -> 4-Dehydroxytempol [periplasm] | several | - | - | -
4DH_TPNOtex: 4-Dehydroxytempol diffusion extracellular to periplasm | 4-Dehydroxytempol [extracellular space] <-> 4-Dehydroxytempol [periplasm] | several | - | - | -
4HMDGLUCtex: 4-OH-midazolam-glucuronide diffusion extracellular to periplasm | 4-OH-midazolam-glucuronide [extracellular space] <-> 4-OH-midazolam-glucuronide [periplasm] | several | - | - | -
4HMDGLUCt2pp: Glucuronate transport in via proton symport 4-OH-midazolam-glucuronide, periplasmatic | 4-OH-midazolam-glucuronide [periplasm] + H+ [periplasm] -> 4-OH-midazolam-glucuronide [cytosol] + H+ [cytosol] | several | - | - | -
4OHMDZtepp: beta-glucuronidase reaction product export 4-OH-midazolam, periplasmatic | 4-OH-midazolam [cytosol] -> 4-OH-midazolam [periplasm] | several | - | - | -
4OHMDZtex: 4-OH-midazolam diffusion extracellular to periplasm | 4-OH-midazolam [extracellular space] <-> 4-OH-midazolam [periplasm] | several | - | - | -
4OH_DCF_GLCtex: 4-Hydroxydiclofenac Glucuronide diffusion extracellular to periplasm | 4-Hydroxydiclofenac Glucuronide [extracellular space] <-> 4-Hydroxydiclofenac Glucuronide [periplasm] | several | - | - | -
4OH_DCF_GLCt2pp: Glucuronate transport in via proton symport 4-Hydroxydiclofenac Glucuronide, periplasmatic | 4-Hydroxydiclofenac Glucuronide [periplasm] + H+ [periplasm] -> 4-Hydroxydiclofenac Glucuronide [cytosol] + H+ [cytosol] | several | - | - | -
4OH_DCFtepp: beta-glucuronidase reaction product export 4-Hydroxydiclofenac, periplasmatic | 4-Hydroxydiclofenac [cytosol] -> 4-Hydroxydiclofenac [periplasm] | several | - | - | -
4OH_DCFtex: 4-Hydroxydiclofenac diffusion extracellular to periplasm | 4-Hydroxydiclofenac [extracellular space] <-> 4-Hydroxydiclofenac [periplasm] | several | - | - | -
4OH_KP_GLCtex: 4-Hydroxybenzyl Ketoprofen Glucuronide diffusion extracellular to periplasm | 4-Hydroxybenzyl Ketoprofen Glucuronide [extracellular space] <-> 4-Hydroxybenzyl Ketoprofen Glucuronide [periplasm] | several | - | - | -
4OH_KP_GLCt2pp: Glucuronate transport in via proton symport 4-Hydroxybenzyl Ketoprofen Glucuronide, periplasmatic | 4-Hydroxybenzyl Ketoprofen Glucuronide [periplasm] + H+ [periplasm] -> 4-Hydroxybenzyl Ketoprofen Glucuronide [cytosol] + H+ [cytosol] | several | - | - | -
4OH_KPtepp: beta-glucuronidase reaction product export 4-Hydroxybenzyl Ketoprofen, periplasmatic | 4-Hydroxybenzyl Ketoprofen [cytosol] -> 4-Hydroxybenzyl Ketoprofen [periplasm] | several | - | - | -
4OH_KPtex: 4-Hydroxybenzyl Ketoprofen diffusion extracellular to periplasm | 4-Hydroxybenzyl Ketoprofen [extracellular space] <-> 4-Hydroxybenzyl Ketoprofen [periplasm] | several | - | - | -
4OH_LEVOLE_GLCtex: 4-Hydroxy Levamisole Glucuronide diffusion extracellular to periplasm | 4-Hydroxy Levamisole Glucuronide [extracellular space] <-> 4-Hydroxy Levamisole Glucuronide [periplasm] | several | - | - | -
4OH_LEVOLE_GLCt2pp: Glucuronate transport in via proton symport 4-Hydroxy Levamisole Glucuronide, periplasmatic | 4-Hydroxy Levamisole Glucuronide [periplasm] + H+ [periplasm] -> 4-Hydroxy Levamisole Glucuronide [cytosol] + H+ [cytosol] | several | - | - | -
4OH_LEVOLEtepp: beta-glucuronidase reaction product export 4-Hydroxy Levamisole (M1), periplasmatic | 4-Hydroxy Levamisole (M1) [cytosol] -> 4-Hydroxy Levamisole (M1) [periplasm] | several | - | - | -
4OH_LEVOLEtex: 4-Hydroxy Levamisole (M1) diffusion extracellular to periplasm | 4-Hydroxy Levamisole (M1) [extracellular space] <-> 4-Hydroxy Levamisole (M1) [periplasm] | several | - | - | -
4OH_METH_GLCtex: 4-Hydroxymethamphetamine Glucuronide diffusion extracellular to periplasm | 4-Hydroxymethamphetamine Glucuronide [extracellular space] <-> 4-Hydroxymethamphetamine Glucuronide [periplasm] | several | - | - | -
4OH_METH_GLCt2pp: Glucuronate transport in via proton symport 4-Hydroxymethamphetamine Glucuronide, periplasmatic | 4-Hydroxymethamphetamine Glucuronide [periplasm] + H+ [periplasm] -> 4-Hydroxymethamphetamine Glucuronide [cytosol] + H+ [cytosol] | several | - | - | -
4OH_METHtepp: beta-glucuronidase reaction product export 4-Hydroxymethamphetamine, periplasmatic | 4-Hydroxymethamphetamine [cytosol] -> 4-Hydroxymethamphetamine [periplasm] | several | - | - | -
4OH_METHtex: 4-Hydroxymethamphetamine diffusion extracellular to periplasm | 4-Hydroxymethamphetamine [extracellular space] <-> 4-Hydroxymethamphetamine [periplasm] | several | - | - | -
4OH_PROPL_GLCtex: 4-Hydroxypropranolol Glucuronide diffusion extracellular to periplasm | 4-Hydroxypropranolol Glucuronide [extracellular space] <-> 4-Hydroxypropranolol Glucuronide [periplasm] | several | - | - | -
4OH_PROPL_GLCt2pp: Glucuronate transport in via proton symport 4-Hydroxypropranolol Glucuronide, periplasmatic | 4-Hydroxypropranolol Glucuronide [periplasm] + H+ [periplasm] -> 4-Hydroxypropranolol Glucuronide [cytosol] + H+ [cytosol] | several | - | - | -
4OH_PROPLtepp: beta-glucuronidase reaction product export 4-Hydroxypropanolol, periplasmatic | 4-Hydroxypropanolol [cytosol] -> 4-Hydroxypropanolol [periplasm] | several | - | - | -
4OH_PROPLtex: 4-Hydroxypropanolol diffusion extracellular to periplasm | 4-Hydroxypropanolol [extracellular space] <-> 4-Hydroxypropanolol [periplasm] | several | - | - | -
4OH_TRZ_GLCtex: 4-Hydroxy Triazolam Glucuronide diffusion extracellular to periplasm | 4-Hydroxy Triazolam Glucuronide [extracellular space] <-> 4-Hydroxy Triazolam Glucuronide [periplasm] | several | - | - | -
4OH_TRZ_GLCt2pp: Glucuronate transport in via proton symport 4-Hydroxy Triazolam Glucuronide, periplasmatic | 4-Hydroxy Triazolam Glucuronide [periplasm] + H+ [periplasm] -> 4-Hydroxy Triazolam Glucuronide [cytosol] + H+ [cytosol] | several | - | - | -
4OH_TRZtepp: beta-glucuronidase reaction product export 4-Hydroxytriazolam, periplasmatic | 4-Hydroxytriazolam [cytosol] -> 4-Hydroxytriazolam [periplasm] | several | - | - | -
4OH_TRZtex: 4-Hydroxytriazolam diffusion extracellular to periplasm | 4-Hydroxytriazolam [extracellular space] <-> 4-Hydroxytriazolam [periplasm] | several | - | - | -
4OH_VCZ_GLCtex: 4-Hydroxyvoriconazole Glucuronide diffusion extracellular to periplasm | 4-Hydroxyvoriconazole Glucuronide [extracellular space] <-> 4-Hydroxyvoriconazole Glucuronide [periplasm] | several | - | - | -
4OH_VCZ_GLCt2pp: Glucuronate transport in via proton symport 4-Hydroxyvoriconazole Glucuronide, periplasmatic | 4-Hydroxyvoriconazole Glucuronide [periplasm] + H+ [periplasm] -> 4-Hydroxyvoriconazole Glucuronide [cytosol] + H+ [cytosol] | several | - | - | -
4OH_VCZtepp: beta-glucuronidase reaction product export 4-Hydroxyvoriconazole, periplasmatic | 4-Hydroxyvoriconazole [cytosol] -> 4-Hydroxyvoriconazole [periplasm] | several | - | - | -
4OH_VCZtex: 4-Hydroxyvoriconazole diffusion extracellular to periplasm | 4-Hydroxyvoriconazole [extracellular space] <-> 4-Hydroxyvoriconazole [periplasm] | several | - | - | -
5FURAtex: 5-Fluorouracil diffusion extracellular to periplasm | 5-Fluorouracil [extracellular space] <-> 5-Fluorouracil [periplasm] | several | - | - | -
5FURAtpp: 5-Fluorouracil transport via Faciliated Diffusion, periplasmatic | 5-Fluorouracil [periplasm] <-> 5-Fluorouracil [cytosol] | several | - | - | -
5MTAtex: 5-Methylthioadenosine diffusion extracellular to periplasm | 5-Methylthioadenosine [extracellular space] <-> 5-Methylthioadenosine [periplasm] | several | - | - | -
5MTAtepp: Transport of 5-S-Methyl-5-Thioadenosine, periplasmatic | 5-Methylthioadenosine [periplasm] <-> 5-Methylthioadenosine [cytosol] | several | - | - | -
5OHFVSGLUtex: 5-hydroxy-fluvastatin-glucuronide diffusion extracellular to periplasm | 5-hydroxy-fluvastatin-glucuronide [extracellular space] <-> 5-hydroxy-fluvastatin-glucuronide [periplasm] | several | - | - | -
5OHFVSGLUt2pp: Glucuronate transport in via proton symport 5-hydroxy-fluvastatin-glucuronide, periplasmatic | 5-hydroxy-fluvastatin-glucuronide [periplasm] + H+ [periplasm] -> 5-hydroxy-fluvastatin-glucuronide [cytosol] + H+ [cytosol] | several | - | - | -
5OHFVStepp: beta-glucuronidase reaction product export 5-hydroxy-fluvastatin, periplasmatic | 5-hydroxy-fluvastatin [cytosol] -> 5-hydroxy-fluvastatin [periplasm] | several | - | - | -
5OHFVStex: 5-hydroxy-fluvastatin diffusion extracellular to periplasm | 5-hydroxy-fluvastatin [extracellular space] <-> 5-hydroxy-fluvastatin [periplasm] | several | - | - | -
5OH_SULFP_GLCtex: 5-Hydroxy-Sulfapyridine-O-Glucuronide diffusion extracellular to periplasm | 5-Hydroxy-Sulfapyridine-O-Glucuronide [extracellular space] <-> 5-Hydroxy-Sulfapyridine-O-Glucuronide [periplasm] | several | - | - | -
5OH_SULFP_GLCt2pp: Glucuronate transport in via proton symport 5-Hydroxy-Sulfapyridine-O-Glucuronide, periplasmatic | 5-Hydroxy-Sulfapyridine-O-Glucuronide [periplasm] + H+ [periplasm] -> 5-Hydroxy-Sulfapyridine-O-Glucuronide [cytosol] + H+ [cytosol] | several | - | - | -
5OH_SULFPtepp: beta-glucuronidase reaction product export 5-Hydroxy-Sulfapyridine, periplasmatic | 5-Hydroxy-Sulfapyridine [cytosol] -> 5-Hydroxy-Sulfapyridine [periplasm] | several | - | - | -
5OH_SULFPtex: 5-Hydroxy-Sulfapyridine diffusion extracellular to periplasm | 5-Hydroxy-Sulfapyridine [extracellular space] <-> 5-Hydroxy-Sulfapyridine [periplasm] | several | - | - | -
6BHGLZGLCtex: 6-beta-OH-gliclazide-glucuronide diffusion extracellular to periplasm | 6-beta-OH-gliclazide-glucuronide [extracellular space] <-> 6-beta-OH-gliclazide-glucuronide [periplasm] | several | - | - | -
6BHGLZGLCt2pp: Glucuronate transport in via proton symport 6-beta-OH-gliclazide-glucuronide, periplasmatic | 6-beta-OH-gliclazide-glucuronide [periplasm] + H+ [periplasm] -> 6-beta-OH-gliclazide-glucuronide [cytosol] + H+ [cytosol] | several | - | - | -
6BHGLZtepp: beta-glucuronidase reaction product export 6-beta-OH-gliclazide, periplasmatic | 6-beta-OH-gliclazide [cytosol] -> 6-beta-OH-gliclazide [periplasm] | several | - | - | -
6BHGLZtex: 6-beta-OH-gliclazide diffusion extracellular to periplasm | 6-beta-OH-gliclazide [extracellular space] <-> 6-beta-OH-gliclazide [periplasm] | several | - | - | -
6OHFVSGLUtex: 6-hydroxy-fluvastatin-glucuronide diffusion extracellular to periplasm | 6-hydroxy-fluvastatin-glucuronide [extracellular space] <-> 6-hydroxy-fluvastatin-glucuronide [periplasm] | several | - | - | -
6OHFVSGLUt2pp: Glucuronate transport in via proton symport 6-hydroxy-fluvastatin-glucuronide, periplasmatic | 6-hydroxy-fluvastatin-glucuronide [periplasm] + H+ [periplasm] -> 6-hydroxy-fluvastatin-glucuronide [cytosol] + H+ [cytosol] | several | - | - | -
6OHFVStepp: beta-glucuronidase reaction product export 6-hydroxy-fluvastatin, periplasmatic | 6-hydroxy-fluvastatin [cytosol] -> 6-hydroxy-fluvastatin [periplasm] | several | - | - | -
6OHFVStex: 6-hydroxy-fluvastatin diffusion extracellular to periplasm | 6-hydroxy-fluvastatin [extracellular space] <-> 6-hydroxy-fluvastatin [periplasm] | several | - | - | -
7A_CZPtex: 7-Aminoclonazepam diffusion extracellular to periplasm | 7-Aminoclonazepam [extracellular space] <-> 7-Aminoclonazepam [periplasm] | several | - | - | -
7BHGLZGLCtex: 7-beta-OH-gliclazide-glucuronide diffusion extracellular to periplasm | 7-beta-OH-gliclazide-glucuronide [extracellular space] <-> 7-beta-OH-gliclazide-glucuronide [periplasm] | several | - | - | -
7BHGLZGLCt2pp: Glucuronate transport in via proton symport (in),7-beta-OH-gliclazide-glucuronide, periplasmatic | 7-beta-OH-gliclazide-glucuronide [periplasm] + H+ [periplasm] -> 7-beta-OH-gliclazide-glucuronide [cytosol] + H+ [cytosol] | several | - | - | -
7BHGLZtepp: beta-glucuronidase reaction product export,7-beta-OH-gliclazide, periplasmatic | 7-beta-OH-gliclazide [cytosol] -> 7-beta-OH-gliclazide [periplasm] | several | - | - | -
7BHGLZtex: 7-beta-OH-gliclazide diffusion extracellular to periplasm | 7-beta-OH-gliclazide [extracellular space] <-> 7-beta-OH-gliclazide [periplasm] | several | - | - | -
7OH_EFV_GLCtex: 7-hydroxy-Efavirenz Glucuronide diffusion extracellular to periplasm | 7-hydroxy-Efavirenz Glucuronide [extracellular space] <-> 7-hydroxy-Efavirenz Glucuronide [periplasm] | several | - | - | -
7OH_EFV_GLCt2pp: Glucuronate transport in via proton symport 7-hydroxy-Efavirenz Glucuronide, periplasmatic | 7-hydroxy-Efavirenz Glucuronide [periplasm] + H+ [periplasm] -> 7-hydroxy-Efavirenz Glucuronide [cytosol] + H+ [cytosol] | several | - | - | -
7OH_EFVtepp: beta-glucuronidase reaction product export 7-hydroxy-Efavirenz, periplasmatic | 7-hydroxy-Efavirenz [cytosol] -> 7-hydroxy-Efavirenz [periplasm] | several | - | - | -
7OH_EFVtex: 7-hydroxy-Efavirenz diffusion extracellular to periplasm | 7-hydroxy-Efavirenz [extracellular space] <-> 7-hydroxy-Efavirenz [periplasm] | several | - | - | -
814DIOH_EFV_GLCtex: 8,14-Dihydroxyefavirenz Glucuronide diffusion extracellular to periplasm | 8,14-Dihydroxyefavirenz Glucuronide [extracellular space] <-> 8,14-Dihydroxyefavirenz Glucuronide [periplasm] | several | - | - | -
814DIOH_EFV_GLCt2pp: Glucuronate transport in via proton symport 8 14-Dihydroxyefavirenz Glucuronide, periplasmatic | 8,14-Dihydroxyefavirenz Glucuronide [periplasm] + H+ [periplasm] -> 8,14-Dihydroxyefavirenz Glucuronide [cytosol] + H+ [cytosol] | several | - | - | -
814DIOH_EFVtepp: beta-glucuronidase reaction product export 8 14-Dihydroxyefavirenz, periplasmatic | 8,14-Dihydroxyefavirenz [cytosol] -> 8,14-Dihydroxyefavirenz [periplasm] | several | - | - | -
814DIOH_EFVtex: 8,14-Dihydroxyefavirenz diffusion extracellular to periplasm | 8,14-Dihydroxyefavirenz [extracellular space] <-> 8,14-Dihydroxyefavirenz [periplasm] | several | - | - | -
8OH_EFV_GLCtex: 8-hydroxy-Efavirenz Glucuronide diffusion extracellular to periplasm | 8-hydroxy-Efavirenz Glucuronide [extracellular space] <-> 8-hydroxy-Efavirenz Glucuronide [periplasm] | several | - | - | -
8OH_EFV_GLCt2pp: Glucuronate transport in via proton symport 8-hydroxy-Efavirenz Glucuronide, periplasmatic | 8-hydroxy-Efavirenz Glucuronide [periplasm] + H+ [periplasm] -> 8-hydroxy-Efavirenz Glucuronide [cytosol] + H+ [cytosol] | several | - | - | -
8OH_EFVtepp: beta-glucuronidase reaction product export 8-hydroxy-Efavirenz, periplasmatic | 8-hydroxy-Efavirenz [cytosol] -> 8-hydroxy-Efavirenz [periplasm] | several | - | - | -
8OH_EFVtex: 8-hydroxy-Efavirenz diffusion extracellular to periplasm | 8-hydroxy-Efavirenz [extracellular space] <-> 8-hydroxy-Efavirenz [periplasm] | several | - | - | -
ACALDtex: acetaldehyde diffusion extracellular to periplasm | Acetaldehyde [extracellular space] <-> Acetaldehyde [periplasm] | several | - | - | -
ACALDtpp: Acetaldehyde Reversible Transport, periplasmatic | Acetaldehyde [periplasm] <-> Acetaldehyde [cytosol] | several | - | - | -
ACGAMtex: N-acetyl-D-glucosamine diffusion extracellular to periplasm | N-acetyl-D-glucosamine [extracellular space] <-> N-acetyl-D-glucosamine [periplasm] | several | - | - | -
ACGAptspp: N-Acetyl-D-glucosamine transport via PEP:Pyr PTS, periplasmatic | N-acetyl-D-glucosamine [periplasm] + Phosphoenolpyruvate [cytosol] -> N-acetyl-D-glucosamine 6-phosphate(2-) [cytosol] + Pyruvate [cytosol] | several | - | - | -
ACMPGLUtex: Acetaminophen glucuronide diffusion extracellular to periplasm | Acetaminophen glucuronide [extracellular space] <-> Acetaminophen glucuronide [periplasm] | several | - | - | -
ACMPGLUt2pp: Glucuronate transport in via proton symport Acetaminophen glucuronide, periplasmatic | Acetaminophen glucuronide [periplasm] + H+ [periplasm] -> Acetaminophen glucuronide [cytosol] + H+ [cytosol] | several | - | - | -
ACMP_GLCtex: Acetaminophen Glucuronide diffusion extracellular to periplasm | Acetaminophen Glucuronide [extracellular space] <-> Acetaminophen Glucuronide [periplasm] | several | - | - | -
ACMP_GLCt2pp: Glucuronate transport in via proton symport Acetaminophen Glucuronide, periplasmatic | Acetaminophen Glucuronide [periplasm] + H+ [periplasm] -> Acetaminophen Glucuronide [cytosol] + H+ [cytosol] | several | - | - | -
ACMPtepp: beta-glucuronidase reaction product export Acetaminophen, periplasmatic | acetaminophen/ paracetamol [cytosol] -> acetaminophen/ paracetamol [periplasm] | several | - | - | -
ACMPtex: acetaminophen/ paracetamol diffusion extracellular to periplasm | acetaminophen/ paracetamol [extracellular space] <-> acetaminophen/ paracetamol [periplasm] | several | - | - | -
ACNAMtex: N-acetylneuraminate diffusion extracellular to periplasm | N-acetylneuraminate [extracellular space] <-> N-acetylneuraminate [periplasm] | several | - | - | -
ACNAMabcpp: N-acetylneuraminic acid uptake via ABC transporter, periplasmatic | N-acetylneuraminate [periplasm] + ATP [cytosol] + H2O [cytosol] -> N-acetylneuraminate [cytosol] + ADP [cytosol] + H+ [cytosol] + phosphate [cytosol] | several | - | - | -
AC_AMN_B_GLY_GLCtex: Acetyl 4-Aminobenzoylglycine Glucuronide diffusion extracellular to periplasm | Acetyl 4-Aminobenzoylglycine Glucuronide [extracellular space] <-> Acetyl 4-Aminobenzoylglycine Glucuronide [periplasm] | several | - | - | -
AC_AMN_B_GLY_GLCt2pp: Glucuronate transport in via proton symport Acetyl 4-Aminobenzoylglycine Glucuronide, periplasmatic | Acetyl 4-Aminobenzoylglycine Glucuronide [periplasm] + H+ [periplasm] -> Acetyl 4-Aminobenzoylglycine Glucuronide [cytosol] + H+ [cytosol] | several | - | - | -
AC_AMN_B_GLYtepp: beta-glucuronidase reaction product export Acetyl 4-Aminobenzoylglycine, periplasmatic | Acetyl 4-Aminobenzoylglycine [cytosol] -> Acetyl 4-Aminobenzoylglycine [periplasm] | several | - | - | -
AC_AMN_B_GLYtex: Acetyl 4-Aminobenzoylglycine diffusion extracellular to periplasm | Acetyl 4-Aminobenzoylglycine [extracellular space] <-> Acetyl 4-Aminobenzoylglycine [periplasm] | several | - | - | -
ACtex: acetate diffusion extracellular to periplasm | Acetate [extracellular space] <-> Acetate [periplasm] | several | - | - | -
ACtrpp: acetate transporter, periplasmatic | Acetate [periplasm] <-> Acetate [cytosol] | several | - | - | -
ADNtex: Adenosine diffusion extracellular to periplasm | Adenosine [extracellular space] <-> Adenosine [periplasm] | several | - | - | -
ADNCNT3tcpp: Adenosine Transport Cnt3, periplasmatic | Adenosine [periplasm] + H+ [periplasm] <-> Adenosine [cytosol] + H+ [cytosol] | several | - | - | -
ADOCBLtex: Adenosylcobalamin diffusion extracellular to periplasm | Adenosylcobalamin [extracellular space] <-> Adenosylcobalamin [periplasm] | several | - | - | -
ADOCBLabcpp: Adenosylcobalamin transport via ABC system, periplasmatic | Adenosylcobalamin [periplasm] + ATP [cytosol] + H2O [cytosol] -> Adenosylcobalamin [cytosol] + ADP [cytosol] + H+ [cytosol] + phosphate [cytosol] | several | - | - | -